Valine, leucine, and isoleucine metabolism in an organism or community that the file does not name
Subsystem of EColiCore2 (ECC2) (klamt-lab/straindesign), a genome-scale metabolic model of an organism or community that the file does not name. It holds 16 reactions.
The model file names no subsystems; reactions are grouped by the subsystem or pathway that their identifiers have in BiGG, VMH, KEGG or MetaCyc, so a group may be only a fragment of its pathway.

- (R)-2,3-Dihydroxy-3-methylbutanoate -> 3-Methyl-2-oxobutanoate + H2O in the cytosol. Dihydroxy-acid dehydratase (2,3-dihydroxy-3-methylbutanoate) (EC 4.2.1.9), no gene assigned.
- 3-Methyl-2-oxobutanoate + Acetyl-CoA + H2O -> 3-Carboxy-3-hydroxy-4-methylpentanoate + CoenzymeA + H+ in the cytosol. 2-isopropylmalate synthase (EC 2.3.3.13), no gene assigned.
- 2-Isopropylmaleate + H2O <-> 3-Carboxy-3-hydroxy-4-methylpentanoate in the cytosol. 2-isopropylmalate hydratase (EC 4.2.1.33), no gene assigned.
- 2-Oxoglutarate + L-Valine <-> 3-Methyl-2-oxobutanoate + L-Glutamate in the cytosol. Valine transaminase (EC 2.6.1.42, 2.6.1.6), no gene assigned.
- 3-Methyl-2-oxobutanoate + L-Alanine <-> Pyruvate + L-Valine in the cytosol. Valine-pyruvate aminotransferase (EC 2.6.1.66), no gene assigned.
- 2-Oxobutanoate + H+ + Pyruvate -> (S)-2-Aceto-2-hydroxybutanoate + CO2 in the cytosol. 2-aceto-2-hydroxybutanoate synthase (EC 2.2.1.6), no gene assigned.
- (S)-2-Aceto-2-hydroxybutanoate + H+ + Nicotinamideadeninedinucleotidephosphate-reduced <-> (R)-2,3-Dihydroxy-3-methylpentanoate + Nicotinamideadeninedinucleotidephosphate in the cytosol. Ketol-acid reductoisomerase (2-Acetolactate) (EC 1.1.1.86), no gene assigned.
- (R)-2,3-Dihydroxy-3-methylpentanoate -> (S)-3-Methyl-2-oxopentanoate + H2O in the cytosol. Dihydroxy-acid dehydratase (2,3-dihydroxy-3-methylpentanoate) (EC 4.2.1.9), no gene assigned.
- 2-Oxoglutarate + L-Isoleucine <-> (S)-3-Methyl-2-oxopentanoate + L-Glutamate in the cytosol. Isoleucine transaminase (EC 2.6.1.42), no gene assigned.
- 4-Methyl-2-oxopentanoate + L-Glutamate -> 2-Oxoglutarate + L-Leucine in the cytosol. Leucine transaminase (irreversible) (EC 2.6.1.42, 2.6.1.6, 2.6.1.67), no gene assigned.
- (R)-2,3-Dihydroxy-3-methylbutanoate + Nicotinamideadeninedinucleotidephosphate <-> (S)-2-Acetolactate + H+ + Nicotinamideadeninedinucleotidephosphate-reduced in the cytosol. Ketol-acid reductoisomerase (2,3-dihydroxy-3-methylbutanoate) (EC 1.1.1.383, 1.1.1.86), no gene assigned.
- H+ + 2 Pyruvate -> (S)-2-Acetolactate + CO2 in the cytosol. Acetolactate synthase (EC 2.2.1.6), no gene assigned.
- 3-Carboxy-2-hydroxy-4-methylpentanoate + Nicotinamideadeninedinucleotide -> 3-Carboxy-4-methyl-2-oxopentanoate + H+ + Nicotinamideadeninedinucleotide-reduced in the cytosol. 3-isopropylmalate dehydrogenase (EC 1.1.1.85), no gene assigned.
- 3-Carboxy-4-methyl-2-oxopentanoate + H+ -> 4-Methyl-2-oxopentanoate + CO2 in the cytosol. 2-Oxo-4-methyl-3-carboxypentanoate decarboxylation (EC 1.1.1.85), no gene assigned.
- 3-Carboxy-2-hydroxy-4-methylpentanoate <-> 2-Isopropylmaleate + H2O in the cytosol. 3-isopropylmalate dehydratase (EC 4.2.1.33), no gene assigned.
- L-Threonine -> 2-Oxobutanoate + Ammonium in the cytosol. L-threonine deaminase (EC 4.3.1.19), no gene assigned.